# Methane metabolism - Burkholderia pseudomallei BPC006
KEGG pathway bpq00680
Organism: Burkholderia pseudomallei BPC006 (Prokaryotes > Bacteria > Betaproteobacteria > Burkholderia)
Genes are placed on KEGG's reference pathway by orthology. The organism may not use every step.
Class: Metabolism > Energy metabolism

Methane is metabolized principally by methanotrophs and methanogens in the global carbon cycle. Methanotrophs consume methane as the only source of carbon, while methanogens produce methane as a metabolic byproduct. Methylotrophs, which are microorganisms that can obtain energy for growth by oxidizing one-carbon compounds, such as methanol and methane, are situated between methanotrophs and methanogens. Methanogens can obtain energy for growth by converting a limited number of substrates to methane under anaerobic conditions. Three types of methanogenic pathways are known: CO2 to methane, methanol to methane, and acetate to methane. Methanogens use 2-mercaptoethanesulfonate (CoM; coenzyme M) as the terminal methyl carrier in methanogenesis and have four enzymes for CoM biosynthesis. Coenzyme B-Coenzyme M heterodisulfide reductase (Hdr), requiring for the final reaction steps of methanogenic pathway, is divided into two types: cytoplasmic HdrABC in most methanogens and membrane-bound HdrED in Methanosarcina species. In methanotrophs and methyltrophs methane is oxidized to form formaldehyde, which is at the diverging point for further oxidation to CO2 for energy source and assimilation for biosynthesis. There are three pathways that convert formaldehyde to C2 or C3 compounds: serine pathway, ribulose monophosphate pathway, and xylulose monophosphate pathway. The first two pathways are found in prokaryotes and the third is found in yeast. As a special case of methylotrophs, various amines can be used as carbon sources in trimethylamine metabolism.

## Serine biosynthesis, glycerate-3P => serine (module M00020, complete in this genome)
(1) 3-Phospho-D-glycerate => 3-Phosphonooxypyruvate. 3-Phospho-D-glycerate + NAD+ <=> 3-Phosphonooxypyruvate + NADH + H+ (R01513, EC 1.1.1.95). Catalysed by D-3-phosphoglycerate dehydrogenase / 2-oxoglutarate reductase: BPC006_I1388, BPC006_I0141.
(2) 3-Phosphonooxypyruvate => O-Phospho-L-serine. O-Phospho-L-serine + 2-Oxoglutarate <=> 3-Phosphonooxypyruvate + L-Glutamate (R04173, EC 2.6.1.52). Catalysed by phosphoserine aminotransferase: BPC006_I2987, BPC006_I2610.
(3) O-Phospho-L-serine => L-Serine. O-Phospho-L-serine + H2O <=> L-Serine + Orthophosphate (R00582, EC 3.1.3.3). Catalysed by phosphoserine phosphatase: BPC006_I2238.

## Formaldehyde assimilation, xylulose monophosphate pathway (module M00344, partly present)
(1) Formaldehyde => Glycerone. Reaction R01440. No gene is listed for this step.
(2) Glycerone => Glycerone phosphate. ATP + Glycerone <=> ADP + Glycerone phosphate (R01011, EC 2.7.1.29). Catalysed by triose/dihydroxyacetone kinase / FAD-AMP lyase (cyclizing): BPC006_I2153.
(3) Glycerone phosphate <=> D-Fructose 1,6-bisphosphate. D-Fructose 1,6-bisphosphate <=> Glycerone phosphate + D-Glyceraldehyde 3-phosphate (R01068, EC 4.1.2.13). Catalysed by fructose-bisphosphate aldolase, class II: BPC006_I0832.
(4) D-Fructose 1,6-bisphosphate => D-Fructose 6-phosphate. D-Fructose 1,6-bisphosphate + H2O <=> D-Fructose 6-phosphate + Orthophosphate (R00762, EC 3.1.3.11). Catalysed by fructose-1,6-bisphosphatase I: BPC006_I3023.

## Further reactions
* Glycine => L-Serine. 5,10-Methylenetetrahydrofolate + Glycine + H2O <=> Tetrahydrofolate + L-Serine (R00945, EC 2.1.2.1). Catalysed by glycine hydroxymethyltransferase: BPC006_I3279, BPC006_II0785.
* 2-Phospho-D-glycerate <=> Phosphoenolpyruvate. 2-Phospho-D-glycerate <=> Phosphoenolpyruvate + H2O (R00658, EC 4.2.1.11). Catalysed by enolase 1/2/3: BPC006_I2673.
* Phosphoenolpyruvate => Oxaloacetate. Orthophosphate + Oxaloacetate <=> H2O + Phosphoenolpyruvate + CO2 (R00345, EC 4.1.1.31). Catalysed by phosphoenolpyruvate carboxylase: BPC006_I1066.
* Oxaloacetate => (S)-Malate. (S)-Malate + NAD+ <=> Oxaloacetate + NADH + H+ (R00342, EC 1.1.1.37). Catalysed by malate dehydrogenase: BPC006_II2309.
* Acetate <=> Acetyl phosphate. ATP + Acetate <=> ADP + Acetyl phosphate (R00315, EC 2.7.2.1). Catalysed by acetate kinase: BPC006_II2619.
* Acetyl phosphate <=> Acetyl-CoA. Acetyl-CoA + Orthophosphate <=> CoA + Acetyl phosphate (R00230, EC 2.3.1.8). Catalysed by phosphate acetyltransferase: BPC006_II2618.
* Acetate <=> Acetyl-CoA. ATP + Acetate + CoA <=> AMP + Diphosphate + Acetyl-CoA (R00235, EC 6.2.1.1). Catalysed by acetyl-CoA synthetase: BPC006_II0504, BPC006_I1586, BPC006_II0874.
* (2R)-3-Sulfolactate => 3-Sulfopyruvate. (2R)-3-Sulfolactate + NAD+ <=> 3-Sulfopyruvate + NADH + H+ (R07136, EC 1.1.1.37). Catalysed by malate dehydrogenase: BPC006_II2309.
* D-Fructose 6-phosphate => D-Fructose 1,6-bisphosphate. ATP + D-Fructose 6-phosphate <=> ADP + D-Fructose 1,6-bisphosphate (R00756, EC 2.7.1.11). Catalysed by 6-phosphofructokinase 2: BPC006_II2620.
* L-Serine => 5,10-Methylenetetrahydromethanopterin. L-Serine + 5,6,7,8-Tetrahydromethanopterin <=> 5,10-Methylenetetrahydromethanopterin + Glycine + H2O (R09099, EC 2.1.2.1). Catalysed by glycine hydroxymethyltransferase: BPC006_I3279, BPC006_II0785.
* 2-Phospho-D-glycerate <=> 3-Phospho-D-glycerate (R01518, EC 5.4.2.11). Catalysed by 2,3-bisphosphoglycerate-dependent phosphoglycerate mutase: BPC006_I0482; 2,3-bisphosphoglycerate-dependent phosphoglycerate mutase: BPC006_I3455.
* Formate => CO2. Formate + NAD+ <=> H+ + CO2 + NADH (R00519, EC 1.17.1.9). Catalysed by formate dehydrogenase major subunit: BPC006_II2234, BPC006_II2235, BPC006_I3000; formate dehydrogenase iron-sulfur subunit: BPC006_I2999, BPC006_II2233; formate dehydrogenase subunit delta: BPC006_I3001; formate dehydrogenase subunit gamma: BPC006_I2998, BPC006_II2232.
* Pyruvate => Phosphoenolpyruvate. ATP + Pyruvate + H2O <=> AMP + Phosphoenolpyruvate + Orthophosphate (R00199, EC 2.7.9.2). Catalysed by pyruvate, water dikinase: BPC006_I2513.
* Formaldehyde => Formate. Formaldehyde + NAD+ + H2O <=> Formate + NADH + H+ (R00604, EC 1.2.1.46). Catalysed by glutathione-independent formaldehyde dehydrogenase: BPC006_II0783.
* S-(Hydroxymethyl)glutathione => S-Formylglutathione. S-(Hydroxymethyl)glutathione + NAD+ <=> S-Formylglutathione + NADH + H+ (R06983, EC 1.1.1.284). Catalysed by S-(hydroxymethyl)glutathione dehydrogenase / alcohol dehydrogenase: BPC006_I0856.
* S-Formylglutathione => Formate. S-Formylglutathione + H2O <=> Formate + Glutathione (R00527, EC 3.1.2.12). Catalysed by S-formylglutathione hydrolase: BPC006_I0857.

## Compounds on the reference map, across all species
CO2; Pyruvate; Acetyl-CoA; Acetate; Oxaloacetate; Glycine; Glyoxylate; Formate; L-Serine; Formaldehyde; Phosphoenolpyruvate; L-Tyrosine; D-Fructose 6-phosphate; Tetrahydrofolate; Glycerone phosphate; D-Glyceraldehyde 3-phosphate; Methanol; 5,10-Methylenetetrahydrofolate; (S)-Malate; Hydroxypyruvate; Glycerone; 3-Phospho-D-glycerate; D-Ribulose 5-phosphate; Methylamine; Acetyl phosphate; D-Xylulose 5-phosphate; CO; D-Glycerate; 2-Oxoadipate; D-Fructose 1,6-bisphosphate; Tyramine; Dimethylamine; Trimethylamine; Sulfoacetaldehyde; 2-Phospho-D-glycerate; Methanofuran; Coenzyme F420; Formylmethanofuran; O-Phospho-L-serine; S-Formylglutathione; N-Methyl-L-glutamate; Reduced coenzyme F420; Trimethylamine N-oxide; 5,6,7,8-Tetrahydromethanopterin; 5-Formyl-5,6,7,8-tetrahydromethanopterin; Methane; 3-Phosphonooxypyruvate; Coenzyme M; 2-(Methylthio)ethanesulfonate; 5,10-Methenyltetrahydromethanopterin; L-Malyl-CoA; 5,10-Methylenetetrahydromethanopterin; 5-Methyl-5,6,7,8-tetrahydromethanopterin; Coenzyme B; 5-Amino-6-(1-D-ribitylamino)uracil; Coenzyme M 7-mercaptoheptanoylthreonine-phosphate heterodisulfide; 3-Sulfopyruvate; D-arabino-Hex-3-ulose 6-phosphate; (2R)-O-Phospho-3-sulfolactate; (2R)-3-Sulfolactate; S-(Hydroxymethyl)glutathione; (R)-(Homo)2-citrate; 2-Oxopimelate; 2-Oxosuberate; 7-Oxoheptanoic acid; 7-Mercaptoheptanoic acid; 7-Mercaptoheptanoylthreonine; (-)-threo-Iso(homo)2-citrate; (R)-(Homo)3-citrate; (-)-threo-Iso(homo)3-citrate; 5-Methyl-H4SPT; Tetrahydrosarcinapterin; Coenzyme F420-3; Coenzyme F420-1; Coenzyme F420-0; 7,8-Didemethyl-8-hydroxy-5-deazariboflavin; (2S)-Lactyl-2-diphospho-5'-guanosine; (2S)-2-Phospholactate; cis-(Homo)2-aconitate; cis-(Homo)3-aconitate; gamma-Glutamyltyramine; (5-Formylfuran-3-yl)methyl phosphate; [5-(Aminomethyl)furan-3-yl]methyl phosphate; [5-(Aminomethyl)furan-3-yl]methyl diphosphate; (4-{4-[2-(gamma-L-Glutamylamino)ethyl]phenoxymethyl}furan-2-yl)methanamine; 5-Amino-5-(4-hydroxybenzyl)-6-(D-ribitylimino)-5,6-dihydrouracil; Dehydro coenzyme F420-0; Enolpyruvoyl-2-diphospho-5'-guanosine

## Modules complete in this genome
* Serine biosynthesis, glycerate-3P => serine (M00020)

## Related pathways
* Glycolysis / Gluconeogenesis; Pentose phosphate pathway; Glycine, serine and threonine metabolism; Lysine biosynthesis; Glyoxylate and dicarboxylate metabolism; Other carbon fixation pathways; Riboflavin metabolism; Folate biosynthesis; Nitrogen metabolism; Sulfur metabolism
